One subsystem of S1SBMLmodel (MolecularBioinformatics/NAD-GSMM), a genome-scale metabolic model of Homo sapiens: 17 reactions.

1. NH4t3r ammonia transport via proton antiport
   Ammonia ⇌ H  (unknownCompartment1)

2. ACt2r acetate reversible transport via proton symport
   ⇌ Acetate + H  (unknownCompartment1)

3. 2HBt2 2-hydroxybutyrate cotransport with proton
   2-Hydroxybutanoic acid + H →  (unknownCompartment1)

4. r1088 Citrate transport
   Citrate + H →  (unknownCompartment1)

Boundary reactions, unknownCompartment1, leaves the system: Fumarate; Succinate; L-Citrulline; Propanoate; Choline; Isocitrate; Urea; Bilirubin; N-(L-Arginino)succinate; (S)-Malate; Oxaloacetate; 2-Oxoglutarate; 3-Mercaptolactate.

Subsystem: Boundary Conditions - Biomarkers